Pantothenate and CoA biosynthesis in an organism or community that the file does not name
Subsystem of Model Exported from COBRA Toolbox (jensenlab/BacterAI), a genome-scale metabolic model of an organism or community that the file does not name. It holds 6 reactions and 7 genes.
The model file names no subsystems; reactions are grouped by the subsystem or pathway that their identifiers have in BiGG, VMH, KEGG or MetaCyc, so a group may be only a fragment of its pathway.

1. CoA:apo-[acyl-carrier-protein] pantetheinephosphotransferase (R01625), EC 2.7.8.7
   CoA + apo-ACP → Adenosine 3-5-bisphosphate + H+ + Acyl-carrier protein  (cytosol)
   Genes: SMU_1835 or SMU_1334

2. ATP:pantothenate 4'-phosphotransferase (R03018), EC 2.7.1.33
   ATP + Pantothenate → ADP + H+ + 4-phosphopantothenate  (cytosol)
   Genes: SMU_1126

3. phosphopantothenate-cysteine ligase (R04231), EC 6.3.2.5
   CTP + L-Cysteine + 4-phosphopantothenate → PPi + CMP + 2 H+ + (R)-4-Phosphopantothenoyl-L-cysteine  (cytosol)
   Genes: SMU_1074

4. N-[(R)-4'-Phosphopantothenoyl]-L-cysteine carboxy-lyase (R03269), EC 4.1.1.36
   H+ + (R)-4-Phosphopantothenoyl-L-cysteine → CO2 + Phosphopantetheine  (cytosol)
   Genes: SMU_1075

5. ATP:pantetheine-4'-phosphate adenylyltransferase (R03035), EC 2.7.7.3
   ATP + Phosphopantetheine → PPi + Dephospho-CoA  (cytosol)
   Genes: SMU_517

6. ATP:dephospho-CoA 3'-phosphotransferase (R00130), EC 2.7.1.24
   ATP + Dephospho-CoA → ADP + CoA + H+  (cytosol)
   Genes: SMU_1613c